Transport in Peptoniphilus grossensis ph5
Subsystem of EMBL GEMs Peptoniphilus grossensis ph5, a genome-scale metabolic model of Peptoniphilus grossensis ph5. It holds 60 reactions and 47 genes.
The model file names no subsystems; reactions are grouped by the subsystem or pathway that their identifiers have in BiGG, VMH, KEGG or MetaCyc, so a group may be only a fragment of its pathway.

reaction | equation | compartment | EC | gene rule | PMID
2 Phosphoglycolate transport inout via proton symport | H+ [extracellular space] + 2-Phosphoglycolate [extracellular space] ⇌ 2-Phosphoglycolate [cytosol] + H+ [cytosol] | several | - | - | -
3  AMP transport inout via proton symport | 3'-AMP [extracellular space] + H+ [extracellular space] ⇌ H+ [cytosol] + 3'-AMP [cytosol] | several | - | - | -
5 Methylthio D ribose transport inout via proton symport | 5-Methylthio-D-ribose [extracellular space] + H+ [extracellular space] ⇌ 5-Methylthio-D-ribose [cytosol] + H+ [cytosol] | several | - | - | -
4 aminobenzoate extracellular to cytosol | 4-Aminobenzoate [extracellular space] ⇌ 4-Aminobenzoate [cytosol] | several | - | - | -
L-arabinose transport via proton symport | L-Arabinose [extracellular space] + H+ [extracellular space] ⇌ L-Arabinose [cytosol] + H+ [cytosol] | several | - | - | -
Calcium efflux  via ABC system | ATP [cytosol] + Calcium [cytosol] + H2O [cytosol] → ADP [cytosol] + H+ [cytosol] + Phosphate [cytosol] + Calcium [extracellular space] | several | 3.6.3, 3.6.3.8 | HGPG_RS00240 [WP_019124069_1] | -
Cadmium transport out via ABC system | ATP [cytosol] + Cadmium [cytosol] + H2O [cytosol] → ADP [cytosol] + H+ [cytosol] + Phosphate [cytosol] + Cadmium [extracellular space] | several | 3.6.3.46 | HGPG_RS03170 [WP_019124612_1] or HGPG_RS09090 [WP_019125776_1] | -
Cadminum transport out via antiport | Cadmium [cytosol] + H+ [extracellular space] + Potassium [extracellular space] → H+ [cytosol] + Potassium [cytosol] + Cadmium [extracellular space] | several | - | HGPG_RS08960 [WP_019125750_1] | -
Citrate transport via acetate antiport | Acetate [cytosol] + Citrate [extracellular space] → Citrate [cytosol] + Acetate [extracellular space] | several | - | - | -
Citrulline reversible transport via proton symport | H+ [extracellular space] + L-Citrulline [extracellular space] ⇌ L-Citrulline [cytosol] + H+ [cytosol] | several | - | - | -
Cobalt transport via ABC system | ATP [cytosol] + H2O [cytosol] + Co2+ [extracellular space] → ADP [cytosol] + Co2+ [cytosol] + H+ [cytosol] + Phosphate [cytosol] | several | - | HGPG_RS04250 [WP_019124824_1] and HGPG_RS04255 [WP_019124825_1] and HGPG_RS04260 [WP_019124826_1] | -
COAt | CoA [extracellular space] ⇌ CoA [cytosol] | several | - | - | -
L-carnitine transport via ABC system | ATP [cytosol] + H2O [cytosol] + L-Carnitine [extracellular space] → ADP [cytosol] + L-Carnitine [cytosol] + H+ [cytosol] + Phosphate [cytosol] | several | - | (phnE [WP_019125173_1] and HGPG_RS01985 [WP_036731373_1]) or (HGPG_RS05315 [WP_019125024_1] and HGPG_RS05320 [WP_019125025_1] and HGPG_RS05325 [WP_019125026_1] and HGPG_RS05330 [WP_019125027_1]) | -
Copper export via ATPase | ATP [cytosol] + Cu2+ [cytosol] + H2O [cytosol] → ADP [cytosol] + H+ [cytosol] + Phosphate [cytosol] + Cu2+ [extracellular space] | several | 3.6.3.4 | HGPG_RS06810 [WP_019125314_1] | -
Cys Gly transport in via symport | Cys-Gly [extracellular space] + H+ [extracellular space] → Cys-Gly [cytosol] + H+ [cytosol] | several | - | - | -
D-alanine transport via proton symport | D-Alanine [extracellular space] + H+ [extracellular space] ⇌ D-Alanine [cytosol] + H+ [cytosol] | several | - | HGPG_RS07035 [WP_019125356_1] | -
Ethanolamine transport inout via proton symport | Ethanolamine [extracellular space] + H+ [extracellular space] → Ethanolamine [cytosol] + H+ [cytosol] | several | - | HGPG_RS08345 [WP_019125624_1] | -
Fructose 6 phosphate transport via phosphate antiport | 2 Phosphate [cytosol] + D-Fructose 6-phosphate [extracellular space] → D-Fructose 6-phosphate [cytosol] + 2 Phosphate [extracellular space] | several | - | - | -
Iron (II) transport via ABC system | ATP [cytosol] + H2O [cytosol] + Fe2+ [extracellular space] → ADP [cytosol] + Fe2+ [cytosol] + H+ [cytosol] + Phosphate [cytosol] | several | - | feoB [WP_019124884_1] or (feoB [WP_019124884_1] and HGPG_RS04585 [WP_019124885_1]) | -
Iron (III) transport via ABC system | ATP [cytosol] + H2O [cytosol] + Fe3+ [extracellular space] → ADP [cytosol] + Fe3+ [cytosol] + H+ [cytosol] + Phosphate [cytosol] | several | 3.6.3.30 | HGPG_RS05175 [WP_019124996_1] and HGPG_RS05180 [WP_019124997_1] and HGPG_RS05185 [WP_019124998_1] | -
Folate transport via proton simport | H+ [extracellular space] + Folate [extracellular space] ⇌ H+ [cytosol] + Folate [cytosol] | several | - | - | -
Galactitol transport via PEP:Pyr PTS | Phosphoenolpyruvate [cytosol] + Galactitol [extracellular space] → Galactitol 1-phosphate [cytosol] + Pyruvate [cytosol] | several | - | - | -
D-galacturonate transport via proton symport, reversible | D-Galacturonate [extracellular space] + H+ [extracellular space] ⇌ D-Galacturonate [cytosol] + H+ [cytosol] | several | - | - | -
Gamma butyrobetaine transport in via ABC system | ATP [cytosol] + H2O [cytosol] + Gamma-butyrobetaine [extracellular space] → ADP [cytosol] + Gamma-butyrobetaine [cytosol] + H+ [cytosol] + Phosphate [cytosol] | several | - | HGPG_RS05315 [WP_019125024_1] and HGPG_RS05320 [WP_019125025_1] and HGPG_RS05325 [WP_019125026_1] and HGPG_RS05330 [WP_019125027_1] | -
L-glutamate transport via ABC system | ATP [cytosol] + H2O [cytosol] + L-Glutamate [extracellular space] → ADP [cytosol] + L-Glutamate [cytosol] + H+ [cytosol] + Phosphate [cytosol] | several | 3.6.3.21 | HGPG_RS04670 [WP_019124902_1] and HGPG_RS04675 [WP_019124903_1] | -
L glutamate transport via proton symport  reversible | L-Glutamate [extracellular space] + H+ [extracellular space] ⇌ L-Glutamate [cytosol] + H+ [cytosol] | several | - | HGPG_RS07570 [WP_019125463_1] | -
Na+/glutamate symport | L-Glutamate [extracellular space] + Sodium [extracellular space] → L-Glutamate [cytosol] + Sodium [cytosol] | several | - | HGPG_RS07570 [WP_019125463_1] or HGPG_RS08165 [WP_019125588_1] | -
Glycine betaine transport via ABC system | ATP [cytosol] + H2O [cytosol] + Glycine betaine [extracellular space] → ADP [cytosol] + Glycine betaine [cytosol] + H+ [cytosol] + Phosphate [cytosol] | several | - | (phnE [WP_019125173_1] and HGPG_RS01985 [WP_036731373_1]) or (HGPG_RS05315 [WP_019125024_1] and HGPG_RS05320 [WP_019125025_1] and HGPG_RS05325 [WP_019125026_1] and HGPG_RS05330 [WP_019125027_1]) | -
Glycine betaine transport via proton symport, reversible | Glycine betaine [extracellular space] + H+ [extracellular space] ⇌ Glycine betaine [cytosol] + H+ [cytosol] | several | - | - | -
Hexadecanoate transport via proton symport | H+ [periplasm] + Hexadecanoate (n-C16:0) [periplasm] → H+ [cytosol] + Hexadecanoate (n-C16:0) [cytosol] | several | - | - | -
L histidine reversible transport via proton symport | H+ [extracellular space] + L-Histidine [extracellular space] ⇌ H+ [cytosol] + L-Histidine [cytosol] | several | - | - | -
Indoleacetaldehyde transport  extracellular | Indole 3 acetaldehyde [cytosol] ⇌ Indole 3 acetaldehyde [extracellular space] | several | - | - | -
L isoleucine reversible transport via proton symport | H+ [extracellular space] + L-Isoleucine [extracellular space] ⇌ H+ [cytosol] + L-Isoleucine [cytosol] | several | - | brnQ [WP_019124234_1] or brnQ [WP_019124787_1] | -
L leucine reversible transport via proton symport | H+ [extracellular space] + L-Leucine [extracellular space] ⇌ H+ [cytosol] + L-Leucine [cytosol] | several | - | brnQ [WP_019124234_1] or brnQ [WP_019124787_1] | -
L-leucine transport in via sodium symport | L-Leucine [periplasm] + Sodium [periplasm] ⇌ L-Leucine [cytosol] + Sodium [cytosol] | several | - | brnQ [WP_019124787_1] | -
Malate HNa lactate antiporter | L-Lactate [cytosol] + Sodium [cytosol] + 2 H+ [extracellular space] + L-Malate [extracellular space] → 2 H+ [cytosol] + L-Malate [cytosol] + L-Lactate [extracellular space] + Sodium [extracellular space] | several | - | nhaC [WP_019124919_1] | -
MAN1P transport inout via proton symport | H+ [extracellular space] + D-Mannose 1-phosphate [extracellular space] ⇌ H+ [cytosol] + D-Mannose 1-phosphate [cytosol] | several | - | - | -
L-methionine transport via ABC system | ATP [cytosol] + H2O [cytosol] + L-Methionine [extracellular space] → ADP [cytosol] + H+ [cytosol] + L-Methionine [cytosol] + Phosphate [cytosol] | several | - | HGPG_RS00010 [WP_019124020_1] and HGPG_RS00015 [WP_019124021_1] and HGPG_RS00020 [WP_019124022_1] | -
Magnesium transport in/out via permease (no H+) | Magnesium [extracellular space] → Magnesium [cytosol] | several | - | mgtE [WP_019124243_1] or mgtE [WP_019125354_1] | -
Manganese transport in via proton symport | H+ [extracellular space] + Mn2+ [extracellular space] → H+ [cytosol] + Mn2+ [cytosol] | several | - | HGPG_RS06120 [WP_019125178_1] | -
Sodium proton antiporter (H:NA is 2) | Sodium [cytosol] + 2 H+ [extracellular space] → 2 H+ [cytosol] + Sodium [extracellular space] | several | - | HGPG_RS01380 [WP_019124259_1] | -
Nitrate transport in via proton symport | H+ [extracellular space] + Nitrate [extracellular space] → H+ [cytosol] + Nitrate [cytosol] | several | - | - | -
Octadecanoate transport via proton symport | H+ [periplasm] + Octadecanoate (n-C18:0) [periplasm] → H+ [cytosol] + Octadecanoate (n-C18:0) [cytosol] | several | - | - | -
Octadecenoate transport via proton symport | H+ [periplasm] + Octadecenoate (n-C18:1) [periplasm] → H+ [cytosol] + Octadecenoate (n-C18:1) [cytosol] | several | - | - | -
PACt2r | H+ [extracellular space] + Phenylacetic acid [extracellular space] ⇌ H+ [cytosol] + Phenylacetic acid [cytosol] | several | - | - | -
Pdima translocase | Phthiocerol dimycocerosate A (Mtb) [cytosol] → Phthiocerol dimycocerosate A (Mtb) [extracellular space] | several | - | - | -
Phosphate transport via ABC system | ATP [cytosol] + H2O [cytosol] + Phosphate [extracellular space] → ADP [cytosol] + H+ [cytosol] + 2 Phosphate [cytosol] | several | 3.6.3.27 | pstB [WP_019125781_1] or (pstB [WP_019125781_1] and pstA [WP_019125782_1] and WP_019125783.1 and HGPG_RS09130 [WP_019125784_1]) | -
Phosphate transport in/out via three Na+ symporter | 3 Sodium [extracellular space] + Phosphate [extracellular space] → 3 Sodium [cytosol] + Phosphate [cytosol] | several | - | HGPG_RS05435 [WP_019125048_1] | -
L-proline transport via ABC system | ATP [cytosol] + H2O [cytosol] + L-Proline [extracellular space] → ADP [cytosol] + H+ [cytosol] + Phosphate [cytosol] + L-Proline [cytosol] | several | - | phnE [WP_019125173_1] and HGPG_RS01985 [WP_036731373_1] | -
Riboflavin transport in via proton symport | H+ [extracellular space] + Riboflavin [extracellular space] → H+ [cytosol] + Riboflavin [cytosol] | several | - | HGPG_RS08740 [WP_019125709_1] | -
Ferredoxin:NAD oxidoreductase ( 2 protons traslocation) | 3 H+ [cytosol] + NAD+ [cytosol] + Ferredoxin (reduced form 4:2) [cytosol] → NADH [cytosol] + 2 H+ [extracellular space] + Ferredoxin (oxidized form 4:2) [cytosol] | several | - | HGPG_RS01230 [WP_019124228_1] and HGPG_RS01235 [WP_019124229_1] and rsxE [WP_019124230_1] and rsxA [WP_019124231_1] and HGPG_RS01250 [WP_019124232_1] and rsxC [WP_036731170_1] | -
Sulfur diffusion | Sulfur [extracellular space] ⇌ Sulfur [cytosol] | several | - | none (spontaneous) | -
Tartrate/succinate antiporter | Succinate [cytosol] + L-tartrate [extracellular space] ⇌ L-tartrate [cytosol] + Succinate [extracellular space] | several | - | - | -
Taurine transport via ABC system | ATP [cytosol] + H2O [cytosol] + Taurine [extracellular space] → ADP [cytosol] + H+ [cytosol] + Phosphate [cytosol] + Taurine [cytosol] | several | 3.6.3.36 | - | -
L tryptophan reversible transport via proton symport | H+ [extracellular space] + L-Tryptophan [extracellular space] ⇌ H+ [cytosol] + L-Tryptophan [cytosol] | several | - | - | -
L valine reversible transport via proton symport | H+ [extracellular space] + L-Valine [extracellular space] ⇌ H+ [cytosol] + L-Valine [cytosol] | several | - | brnQ [WP_019124234_1] or brnQ [WP_019124787_1] | -
Xanthine transport in via proton symport | H+ [extracellular space] + Xanthine [extracellular space] → H+ [cytosol] + Xanthine [cytosol] | several | - | WP_036731396.1 | -
Zinc transport out via antiport | Zinc [cytosol] + H+ [extracellular space] + Potassium [extracellular space] → H+ [cytosol] + Potassium [cytosol] + Zinc [extracellular space] | several | - | HGPG_RS08960 [WP_019125750_1] | -
Nitrite transport in via proton symport, reversible | H+ [extracellular space] + Nitrite [extracellular space] ⇌ H+ [cytosol] + Nitrite [cytosol] | several | - | HGPG_RS04765 [WP_019124920_1] | -
Nitrite transport out via proton antiport | Nitrite [cytosol] + H+ [extracellular space] → H+ [cytosol] + Nitrite [extracellular space] | several | - | HGPG_RS04765 [WP_019124920_1] | -